One subsystem of AGORA2 Helicobacter pylori Hp H 6, a genome-scale metabolic model of Helicobacter pylori Hp H 6, version 2.01: 5 reactions and 7 genes.
Reactions are grouped by the subsystem they have in other AGORA2 strains.

- S-Alkyl-L-cysteine S-oxide <=> 2-aminoacrylic acid + Alkyl sulfenate in the cytoplasm. S-Alkyl-L-cysteine S-oxide alkyl-sulfenate-lyase, encoded by WP_001242813.1.
- 2 Aryl thiol + Hydroperoxide <=> H2O + alcohol + Oxidized thiol-containing reductant (R-S-S-R) in the cytoplasm. thiol-containing-reductant:hydroperoxide oxidoreductase, encoded by WP_000412952.1.
- Acetoacetate + Coenzyme M + NADP+ <=> CO2 + NADPH + 2-(2-Oxopropylthio)ethanesulfonate in the cytoplasm. 2-mercaptoethanesulfonate,acetoacetate:NADP+ oxidoreductase, encoded by WP_000564393.1.
- H+ + NADPH + Oxidized thioredoxin <=> NADP+ + Reduced thioredoxin in the cytoplasm. Thioredoxin reductase (EC 1.8.1.9), encoded by AYS12_RS04460. MetaNetX MNXR84310.
- 2 Reduced glutathione + thiosulfate(2-) <=> Oxidized glutathione + Hydrogen sulfide + Sulfite in the cytoplasm. Thiosulfate thiol sulfurtransferase, encoded by WP_001147569.1 or AYS12_RS05590 or AYS12_RS01525. MetaNetX MNXR84885.

Genes: WP_001242813.1, WP_000412952.1, WP_000564393.1, AYS12_RS04460, WP_001147569.1, AYS12_RS05590, AYS12_RS01525

Subsystem: Sulfur metabolism